A KEGG organism pathway
Organism: Lysinibacillus agricola (Prokaryotes > Bacteria > Bacilli > Lysinibacillus) (part 7 of 7)
The steps and any description are KEGG's general ones. This genome's genes are matched to them by orthology.

[Further reactions]
  sn-Glycerol 3-phosphate <=> Glycerone phosphate. sn-Glycerol 3-phosphate + NAD+ <=> Glycerone phosphate + NADH + H+ (R00842, EC 1.1.1.94). Catalysed by glycerol-3-phosphate dehydrogenase (NAD(P)+): FJQ98_08370.
  sn-Glycerol 3-phosphate <=> Glycerone phosphate. sn-Glycerol 3-phosphate + NADP+ <=> Glycerone phosphate + NADPH + H+ (R00844, EC 1.1.1.94). Catalysed by glycerol-3-phosphate dehydrogenase (NAD(P)+): FJQ98_08370.
  sn-Glycerol 3-phosphate <=> Glycerol. ATP + Glycerol <=> ADP + sn-Glycerol 3-phosphate (R00847, EC 2.7.1.30). Catalysed by glycerol kinase: glpK (FJQ98_04770).
  sn-Glycerol 3-phosphate <=> Glycerone phosphate. sn-Glycerol 3-phosphate + FAD <=> Glycerone phosphate + FADH2 (R00848, EC 1.1.5.3). Catalysed by glycerol-3-phosphate dehydrogenase: FJQ98_04755, FJQ98_06675.
  sn-Glycerol 3-phosphate <=> 1-Acyl-sn-glycerol 3-phosphate. Acyl phosphate + sn-Glycerol 3-phosphate <=> 1-Acyl-sn-glycerol 3-phosphate + Orthophosphate (R12241, EC 2.3.1.275). Catalysed by acyl phosphate:glycerol-3-phosphate acyltransferase: FJQ98_02115, plsY (FJQ98_13805).
  1,2-Diacyl-sn-glycerol <=> Phosphatidate. ATP + 1,2-Diacyl-sn-glycerol <=> ADP + Phosphatidate (R02240, EC 2.7.1.107). Catalysed by diacylglycerol kinase (ATP): FJQ98_23070.
  Diglucosyldiacylglycerol <=> Glycerophosphoglycoglycerolipid. Phosphatidylglycerol + Diglucosyldiacylglycerol <=> 1,2-Diacyl-sn-glycerol + Glycerophosphoglycoglycerolipid (R05081, EC 2.7.8.20). Catalysed by lipoteichoic acid synthase: FJQ98_15555, FJQ98_18770.
  alpha-Kojibiosyldiacylglycerol <=> Glycerophosphoglycoglycerolipid. Phosphatidylglycerol + alpha-Kojibiosyldiacylglycerol <=> 1,2-Diacyl-sn-glycerol + Glycerophosphoglycoglycerolipid (R10849, EC 2.7.8.20). Catalysed by lipoteichoic acid synthase: FJQ98_15555, FJQ98_18770.
  N-Acetyl-D-glucosamine 6-phosphate <=> D-Glucosamine 6-phosphate. N-Acetyl-D-glucosamine 6-phosphate + H2O <=> D-Glucosamine 6-phosphate + Acetate (R02059, EC 3.5.1.25). Catalysed by N-acetylglucosamine-6-phosphate deacetylase: nagA (FJQ98_20080).
  N-Acetyl-D-glucosamine 6-phosphate <=> N-Acetylmuramic acid 6-phosphate. (R)-Lactate + N-Acetyl-D-glucosamine 6-phosphate <=> N-Acetylmuramic acid 6-phosphate + H2O (R08555, EC 4.2.1.126). Catalysed by N-acetylmuramic acid 6-phosphate etherase: murQ (FJQ98_01505).
  Ethanolamine <=> Acetaldehyde. Ethanolamine <=> Acetaldehyde + Ammonia (R00749, EC 4.3.1.7). Catalysed by ethanolamine ammonia-lyase large subunit: FJQ98_08025, FJQ98_09095; ethanolamine ammonia-lyase small subunit: eutC (FJQ98_08035), eutC (FJQ98_09100); ethanolamine utilization protein EutA: FJQ98_09090.
  CDP-diacylglycerol <=> Phosphatidylglycerophosphate. CDP-diacylglycerol + sn-Glycerol 3-phosphate <=> CMP + Phosphatidylglycerophosphate (R01801, EC 2.7.8.5). Catalysed by CDP-diacylglycerol---glycerol-3-phosphate 3-phosphatidyltransferase: pgsA (FJQ98_06490).
  Phosphatidylglycerophosphate <=> Phosphatidylglycerol. Phosphatidylglycerophosphate + H2O <=> Phosphatidylglycerol + Orthophosphate (R02029, EC 3.1.3.27). Catalysed by phosphatidylglycerophosphatase B: FJQ98_24005.
  Cardiolipin <=> Phosphatidylglycerol. 2 Phosphatidylglycerol <=> Cardiolipin + Glycerol (R07390, EC 2.7.8.-). Catalysed by cardiolipin synthase A/B: cls (FJQ98_23820).
  D-Glucose 6-phosphate <=> D-Fructose 6-phosphate (R00771, EC 5.3.1.9). Catalysed by glucose-6-phosphate isomerase: FJQ98_04170; glucose-6-phosphate isomerase, archaeal: FJQ98_07340.
  D-Ornithine <=> 5-Amino-2-oxopentanoic acid. D-Ornithine + 2-Oxo acid <=> 5-Amino-2-oxopentanoic acid + D-Amino acid (R02459, EC 2.6.1.21). Catalysed by D-alanine transaminase: dat.
  Glutathione disulfide <=> Glutathione. Hydrogen peroxide + 2 Glutathione <=> Glutathione disulfide + 2 H2O (R00274, EC 1.11.1.9). Catalysed by glutathione peroxidase: FJQ98_00925.
  L-Fuculose 1-phosphate <=> Glycerone phosphate. L-Fuculose 1-phosphate <=> Glycerone phosphate + (S)-Lactaldehyde (R02262, EC 4.1.2.17). Catalysed by L-fuculose-phosphate aldolase: FJQ98_01015, FJQ98_07065.
  Nitroalkane <=> Nitrite. Ethylnitronate + Oxygen + Reduced FMN <=> Acetaldehyde + Nitrite + FMN + H2O (R00025, EC 1.13.12.16). Catalysed by nitronate monooxygenase: FJQ98_18145.
  Peptide <=> L-Proline. Peptide + H2O <=> L-Proline + Peptide (R00135, EC 3.4.11.5). Catalysed by proline iminopeptidase: FJQ98_14845.
  (R)-Malate <=> Pyruvate. (R)-Malate + NAD+ <=> Pyruvate + CO2 + NADH + H+ (R00215, EC 1.1.1.83). Catalysed by tartrate dehydrogenase/decarboxylase / D-malate dehydrogenase: FJQ98_05425, FJQ98_09645.
  4-Hydroxy-2-oxoglutarate <=> Glyoxylate. 4-Hydroxy-2-oxoglutarate <=> Pyruvate + Glyoxylate (R00470, EC 4.1.3.42). Catalysed by 2-dehydro-3-deoxyphosphogluconate aldolase / (4S)-4-hydroxy-2-oxoglutarate aldolase: FJQ98_07345, FJQ98_10060, FJQ98_25095.
  L-Asparagine <=> L-Aspartate. L-Asparagine + H2O <=> L-Aspartate + Ammonia (R00485, EC 3.5.1.1). Catalysed by L-asparaginase: FJQ98_08330, FJQ98_09985.
  Formamide <=> Ammonia. Formamide + H2O <=> Formate + Ammonia (R00524, EC 3.5.1.49). Catalysed by formamidase: FJQ98_00955.
  L-Asparagine <=> L-Aspartate. ATP + L-Aspartate + L-Glutamine + H2O <=> AMP + Diphosphate + L-Asparagine + L-Glutamate (R00578, EC 6.3.5.4). Catalysed by asparagine synthase (glutamine-hydrolysing): asnB (FJQ98_00095), asnB (FJQ98_22055).
  ITP <=> IDP. ITP + H2O <=> IDP + Orthophosphate (R00719, EC 3.6.1.73). Catalysed by inosine/xanthosine triphosphatase: FJQ98_21965.
  ITP <=> IMP. ITP + H2O <=> IMP + Diphosphate (R00720, EC 3.6.1.66). Catalysed by XTP/dITP diphosphohydrolase: FJQ98_21220.
  ITP <=> IDP. ATP + IDP <=> ADP + ITP (R00722, EC 2.7.4.6). Catalysed by nucleoside-diphosphate kinase: ndk.
  Ethanol <=> Acetaldehyde. Ethanol + NAD+ <=> Acetaldehyde + NADH + H+ (R00754, EC 1.1.1.1). Catalysed by alcohol dehydrogenase: FJQ98_21830.
  D-Ribose <=> D-Ribose 5-phosphate. ATP + D-Ribose <=> ADP + D-Ribose 5-phosphate (R01051, EC 2.7.1.15). Catalysed by ribokinase: rbsK (FJQ98_17005).
  ADP-ribose <=> D-Ribose 5-phosphate. ADP-ribose + H2O <=> AMP + D-Ribose 5-phosphate (R01054, EC 3.6.1.13, 3.6.1.-). Catalysed by ADP-ribose diphosphatase: FJQ98_07085.
  Butanal <=> Butanoyl-CoA. Butanal + CoA + NAD+ <=> Butanoyl-CoA + NADH + H+ (R01172, EC 1.2.1.10). Catalysed by acetaldehyde dehydrogenase (acetylating): FJQ98_09110.
  O-Acetyl-L-homoserine <=> L-Homocysteine. O-Acetyl-L-homoserine + Hydrogen sulfide <=> L-Homocysteine + Acetate (R01287, EC 2.5.1.49). Catalysed by O-acetylhomoserine (thiol)-lyase: FJQ98_02120.
  2-Oxosuccinamate <=> Oxaloacetate. 2-Oxosuccinamate + H2O <=> Oxaloacetate + Ammonia (R00348, EC 3.5.1.3). Catalysed by omega-amidase: FJQ98_03075.
  Acyl-[acyl-carrier protein] <=> trans-2,3-Dehydroacyl-[acyl-carrier protein]. Acyl-[acyl-carrier protein] + NADP+ <=> trans-2,3-Dehydroacyl-[acyl-carrier protein] + NADPH + H+ (R01404, EC 1.3.1.10). Catalysed by enoyl-[acyl-carrier protein] reductase I: FJQ98_08275.
  Cob(I)alamin <=> Cobamide coenzyme. ATP + Cob(I)alamin <=> Triphosphate + Cobamide coenzyme (R01492, EC 2.5.1.17). Catalysed by cob(I)alamin adenosyltransferase: FJQ98_03420, FJQ98_24225; cob(I)alamin adenosyltransferase: FJQ98_17440.
  Deoxycytidine <=> dCMP. ATP + Deoxycytidine <=> ADP + dCMP (R01666, EC 2.7.1.74). Catalysed by deoxyadenosine/deoxycytidine kinase: FJQ98_00155.
  (R)-S-Lactoylglutathione <=> (R)-Lactate. (R)-S-Lactoylglutathione + H2O <=> Glutathione + (R)-Lactate (R01736, EC 3.1.2.6). Catalysed by hydroxyacylglutathione hydrolase: FJQ98_01435, FJQ98_18760, FJQ98_26220.
  2-Keto-D-gluconic acid <=> D-Gluconic acid. D-Gluconic acid + FAD <=> 2-Keto-D-gluconic acid + FADH2 (R01741, EC 1.1.99.3). Catalysed by gluconate 2-dehydrogenase alpha chain: FJQ98_00895; gluconate 2-dehydrogenase gamma chain: FJQ98_00900.
  O-Acetyl-L-homoserine <=> L-Homoserine. Acetyl-CoA + L-Homoserine <=> CoA + O-Acetyl-L-homoserine (R01776, EC 2.3.1.31). Catalysed by homoserine O-acetyltransferase/O-succinyltransferase: FJQ98_11305; homoserine O-succinyltransferase/O-acetyltransferase: metA.
  O-Acetyl-L-homoserine <=> L-Homocysteine. O-Acetyl-L-homoserine + Thiosulfate + Thioredoxin + H+ <=> L-Homocysteine + Sulfite + Thioredoxin disulfide + Acetate (R02026). Catalysed by cystathionine gamma-synthase: FJQ98_17110; O-acetylhomoserine (thiol)-lyase: FJQ98_02120.
  Imidazole-4-acetaldehyde <=> Imidazole-4-acetate. Imidazole-4-acetaldehyde + NAD+ + H2O <=> Imidazole-4-acetate + NADH + H+ (R04065, EC 1.2.1.3). Catalysed by aldehyde dehydrogenase (NAD+): FJQ98_04820, FJQ98_09655.
  (S)-Lactaldehyde <=> (S)-Lactate. (S)-Lactaldehyde + NAD+ + H2O <=> (S)-Lactate + NADH + H+ (R01446, EC 1.2.1.22). Catalysed by lactaldehyde dehydrogenase / glycolaldehyde dehydrogenase: aldA.
  (S)-Lactaldehyde <=> Methylglyoxal. (S)-Lactaldehyde + NADP+ <=> Methylglyoxal + NADPH + H+ (R02260, EC 1.1.1.283). Catalysed by methylglyoxal/glyoxal reductase: FJQ98_00485, FJQ98_24735.
  Nicotinamide-beta-riboside <=> Nicotinamide. Nicotinamide-beta-riboside + Orthophosphate <=> Nicotinamide + alpha-D-Ribose 1-phosphate (R02294, EC 2.4.2.1). Catalysed by purine-nucleoside phosphorylase: deoD.
  Nicotinamide D-ribonucleotide <=> NAD+. ATP + Nicotinamide D-ribonucleotide <=> Diphosphate + NAD+ (R00137, EC 2.7.7.18). Catalysed by nicotinate-nucleotide adenylyltransferase: nadD, FJQ98_19805.
  L-Rhamnulose <=> L-Rhamnulose 1-phosphate. ATP + L-Rhamnulose <=> ADP + L-Rhamnulose 1-phosphate (R03014, EC 2.7.1.5). Catalysed by rhamnulokinase: FJQ98_01020.
  Deoxycytidine <=> Deoxyuridine. Deoxycytidine + H2O <=> Deoxyuridine + Ammonia (R02485, EC 3.5.4.5). Catalysed by cytidine deaminase: FJQ98_19220.
  Deoxyuridine <=> dUMP. ATP + Deoxyuridine <=> ADP + dUMP (R02099, EC 2.7.1.21). Catalysed by thymidine kinase: FJQ98_03525.
  Deoxyuridine <=> Uracil. Deoxyuridine + Orthophosphate <=> Uracil + 2-Deoxy-D-ribose 1-phosphate (R02484, EC 2.4.2.2, 2.4.2.1). Catalysed by pyrimidine-nucleoside phosphorylase: FJQ98_07110; purine-nucleoside phosphorylase: deoD.
  (R)-S-Lactoylglutathione <=> Methylglyoxal. (R)-S-Lactoylglutathione <=> Glutathione + Methylglyoxal (R02530, EC 4.4.1.5). Catalysed by lactoylglutathione lyase: FJQ98_11920, FJQ98_26015, FJQ98_26180.
  beta-D-Fructose 6-phosphate <=> alpha-D-Glucose 6-phosphate. alpha-D-Glucose 6-phosphate <=> beta-D-Fructose 6-phosphate (R02740, EC 5.3.1.9). Catalysed by glucose-6-phosphate isomerase: FJQ98_04170; glucose-6-phosphate isomerase, archaeal: FJQ98_07340.
  2-Deoxy-D-ribose 1-phosphate <=> 2-Deoxy-D-ribose 5-phosphate (R02749, EC 5.4.2.7). Catalysed by phosphopentomutase: deoB.
  2-Deoxy-D-ribose 5-phosphate <=> D-Glyceraldehyde 3-phosphate. 2-Deoxy-D-ribose 5-phosphate <=> D-Glyceraldehyde 3-phosphate + Acetaldehyde (R01066, EC 4.1.2.4). Catalysed by deoxyribose-phosphate aldolase: deoC (FJQ98_19420).
  2-Deoxy-D-ribose 5-phosphate <=> Deoxyribose. 2-Deoxy-D-ribose 5-phosphate + ADP <=> Deoxyribose + ATP (R02750, EC 2.7.1.15). Catalysed by ribokinase: rbsK.
  3-Oxoacyl-[acyl-carrier protein] <=> (3R)-3-Hydroxyacyl-[acyl-carrier protein]. (3R)-3-Hydroxyacyl-[acyl-carrier protein] + NADP+ <=> 3-Oxoacyl-[acyl-carrier protein] + NADPH + H+ (R02767, EC 1.1.1.100). Catalysed by 3-oxoacyl-[acyl-carrier protein] reductase: FJQ98_04120, FJQ98_05110, FJQ98_05220, fabG, FJQ98_06470, FJQ98_08855, FJQ98_09650, FJQ98_15175, FJQ98_15545, FJQ98_25195, FJQ98_26170.
  (3R)-3-Hydroxyacyl-[acyl-carrier protein] <=> trans-2,3-Dehydroacyl-[acyl-carrier protein]. (3R)-3-Hydroxyacyl-[acyl-carrier protein] <=> trans-2,3-Dehydroacyl-[acyl-carrier protein] + H2O (R10208, EC 4.2.1.59). Catalysed by 3-hydroxyacyl-[acyl-carrier-protein] dehydratase: fabZ.
  UDP-N-acetylmuramoyl-L-alanine <=> UDP-N-acetylmuramoyl-L-alanyl-D-glutamate. ATP + UDP-N-acetylmuramoyl-L-alanine + D-Glutamate <=> ADP + Orthophosphate + UDP-N-acetylmuramoyl-L-alanyl-D-glutamate (R02783, EC 6.3.2.9). Catalysed by UDP-N-acetylmuramoylalanine--D-glutamate ligase: FJQ98_05540.
  UDP-N-acetylmuramoyl-L-alanyl-D-glutamate <=> UDP-N-acetylmuramoyl-L-alanyl-gamma-D-glutamyl-L-lysine. ATP + UDP-N-acetylmuramoyl-L-alanyl-D-glutamate + L-Lysine <=> ADP + Orthophosphate + UDP-N-acetylmuramoyl-L-alanyl-gamma-D-glutamyl-L-lysine (R02786, EC 6.3.2.7). Catalysed by UDP-N-acetylmuramoyl-L-alanyl-D-glutamate-L-lysine ligase: FJQ98_04825.
  UDP-N-acetylmuramoyl-L-alanyl-gamma-D-glutamyl-L-lysine <=> UDPMurNAc(oyl-L-Ala-D-gamma-Glu-L-Lys-D-Ala-D-Ala). ATP + UDP-N-acetylmuramoyl-L-alanyl-gamma-D-glutamyl-L-lysine + D-Alanyl-D-alanine <=> ADP + Orthophosphate + UDPMurNAc(oyl-L-Ala-D-gamma-Glu-L-Lys-D-Ala-D-Ala) (R04573, EC 6.3.2.10). Catalysed by UDP-N-acetylmuramoyl-tripeptide--D-alanyl-D-alanine ligase: FJQ98_10190, FJQ98_10200, FJQ98_10205, FJQ98_23785.
  UDPMurNAc(oyl-L-Ala-D-gamma-Glu-L-Lys-D-Ala-D-Ala) <=> MurAc(oyl-L-Ala-D-gamma-Glu-L-Lys-D-Ala-D-Ala)-diphospho-undecaprenol. UDPMurNAc(oyl-L-Ala-D-gamma-Glu-L-Lys-D-Ala-D-Ala) + di-trans,poly-cis-Undecaprenyl phosphate <=> UMP + MurAc(oyl-L-Ala-D-gamma-Glu-L-Lys-D-Ala-D-Ala)-diphospho-undecaprenol (R05629, EC 2.7.8.13). Catalysed by phospho-N-acetylmuramoyl-pentapeptide-transferase: FJQ98_05535.
  MurAc(oyl-L-Ala-D-gamma-Glu-L-Lys-D-Ala-D-Ala)-diphospho-undecaprenol <=> Undecaprenyl-diphospho-N-acetylmuramoyl-(N-acetylglucosamine)-L-alanyl-gamma-D-glutamyl-L-lysyl-D-alanyl-D-alanine. MurAc(oyl-L-Ala-D-gamma-Glu-L-Lys-D-Ala-D-Ala)-diphospho-undecaprenol + UDP-N-acetyl-alpha-D-glucosamine <=> Undecaprenyl-diphospho-N-acetylmuramoyl-(N-acetylglucosamine)-L-alanyl-gamma-D-glutamyl-L-lysyl-D-alanyl-D-alanine + UDP (R05662, EC 2.4.1.227). Catalysed by UDP-N-acetylglucosamine--N-acetylmuramyl-(pentapeptide) pyrophosphoryl-undecaprenol N-acetylglucosamine transferase: FJQ98_12750.
  XTP <=> Xanthosine 5'-phosphate. XTP + H2O <=> Xanthosine 5'-phosphate + Diphosphate (R02720, EC 3.6.1.66). Catalysed by XTP/dITP diphosphohydrolase: FJQ98_21220.
  Pantetheine <=> Pantetheine 4'-phosphate. ATP + Pantetheine <=> ADP + Pantetheine 4'-phosphate (R02971, EC 2.7.1.33). Catalysed by type III pantothenate kinase: FJQ98_00490; type II pantothenate kinase: coaW.
  UDP-N-acetylmuramoyl-L-alanine <=> UDP-N-acetylmuramate. ATP + UDP-N-acetylmuramate + L-Alanine <=> ADP + Orthophosphate + UDP-N-acetylmuramoyl-L-alanine (R03193, EC 6.3.2.8). Catalysed by UDP-N-acetylmuramate--alanine ligase: FJQ98_21940.
  O-Acetyl-L-homoserine <=> L-Cystathionine. O-Acetyl-L-homoserine + L-Cysteine <=> L-Cystathionine + Acetate (R03217, EC 2.5.1.48). Catalysed by cystathionine gamma-synthase: FJQ98_17110.
  4-Trimethylammoniobutanal <=> 4-Trimethylammoniobutanoate. 4-Trimethylammoniobutanal + NAD+ + H2O <=> 4-Trimethylammoniobutanoate + NADH + H+ (R03283, EC 1.2.1.3). Catalysed by aldehyde dehydrogenase (NAD+): FJQ98_04820, FJQ98_09655.
  3-Hydroxyphenylacetate <=> 3,4-Dihydroxyphenylacetate. 3-Hydroxyphenylacetate + Oxygen + NADH + H+ <=> 3,4-Dihydroxyphenylacetate + NAD+ + H2O (R03299, EC 1.14.14.9). Catalysed by 4-hydroxyphenylacetate 3-monooxygenase: hpaB.
  2-Carboxy-2,5-dihydro-5-oxofuran-2-acetate <=> 2-Oxo-2,3-dihydrofuran-5-acetate. 2-Carboxy-2,5-dihydro-5-oxofuran-2-acetate <=> 2-Oxo-2,3-dihydrofuran-5-acetate + CO2 (R03470, EC 4.1.1.44). Catalysed by 4-carboxymuconolactone decarboxylase: FJQ98_17260.
  2',3'-Cyclic AMP <=> 3'-AMP. 2',3'-Cyclic AMP + H2O <=> 3'-AMP (R03537, EC 3.1.4.16). Catalysed by 2',3'-cyclic-nucleotide 2'-phosphodiesterase / 3'-nucleotidase: FJQ98_23945; 2',3'-cyclic-nucleotide 2'-phosphodiesterase: FJQ98_06555.
  3'-AMP <=> Adenosine. 3'-AMP + H2O <=> Adenosine + Orthophosphate (R01562, EC 3.1.3.6). Catalysed by 2',3'-cyclic-nucleotide 2'-phosphodiesterase / 3'-nucleotidase: FJQ98_23945.
  2',3'-Cyclic UMP <=> 3'-UMP. 2',3'-Cyclic UMP + H2O <=> 3'-UMP (R03538, EC 3.1.4.16). Catalysed by 2',3'-cyclic-nucleotide 2'-phosphodiesterase / 3'-nucleotidase: FJQ98_23945; 2',3'-cyclic-nucleotide 2'-phosphodiesterase: FJQ98_06555.
  3'-UMP <=> Uridine. 3'-UMP + H2O <=> Uridine + Orthophosphate (R01877, EC 3.1.3.6). Catalysed by 2',3'-cyclic-nucleotide 2'-phosphodiesterase / 3'-nucleotidase: FJQ98_23945.
  Carbamate <=> Carbamoyl phosphate. ATP + Carbamate <=> ADP + Carbamoyl phosphate (R01395, EC 6.3.5.5). Catalysed by carbamoyl-phosphate synthase large subunit: carB; carbamoyl-phosphate synthase small subunit: carA.
  D-Allose 6-phosphate <=> D-Allulose 6-phosphate (R09030, EC 5.3.1.6). Catalysed by ribose 5-phosphate isomerase B: rpiB.
  L-Selenocysteine <=> L-Alanine + Hydrogen selenide. L-Selenocysteine + Reduced acceptor <=> Hydrogen selenide + L-Alanine + Acceptor (R03599, EC 4.4.1.16). Catalysed by cysteine desulfurase / selenocysteine lyase: FJQ98_23005.
  Aminoacetone <=> Methylglyoxal. Aminoacetone + H2O + Oxygen <=> Methylglyoxal + Ammonia + Hydrogen peroxide (R02529, EC 1.4.3.21). Catalysed by primary-amine oxidase: FJQ98_10720.
  Phylloquinone <=> Phylloquinol. Phylloquinone + NADH + H+ <=> Phylloquinol + NAD+ (R03816, EC 1.6.5.2). Catalysed by NAD(P)H dehydrogenase (quinone): FJQ98_11235.
  Glutaminyl-tRNA <=> L-Glutamyl-tRNA(Gln). Glutaminyl-tRNA + L-Glutamate + Orthophosphate + ADP <=> L-Glutamyl-tRNA(Gln) + L-Glutamine + ATP + H2O (R03905, EC 6.3.5.7). Catalysed by aspartyl-tRNA(Asn)/glutamyl-tRNA(Gln) amidotransferase subunit A: FJQ98_01365, gatA (FJQ98_23085); aspartyl-tRNA(Asn)/glutamyl-tRNA(Gln) amidotransferase subunit B: gatB (FJQ98_23080); aspartyl-tRNA(Asn)/glutamyl-tRNA(Gln) amidotransferase subunit C: gatC (FJQ98_23090).
  L-Glutamyl-tRNA(Gln) <=> L-Glutamate. ATP + L-Glutamate + tRNA(Gln) <=> AMP + Diphosphate + L-Glutamyl-tRNA(Gln) (R03651, EC 6.1.1.24). Catalysed by nondiscriminating glutamyl-tRNA synthetase: FJQ98_25740.
  2',3'-Cyclic CMP <=> 3'-CMP. 2',3'-Cyclic CMP + H2O <=> 3'-CMP (R03929, EC 3.1.4.16). Catalysed by 2',3'-cyclic-nucleotide 2'-phosphodiesterase / 3'-nucleotidase: FJQ98_23945; 2',3'-cyclic-nucleotide 2'-phosphodiesterase: FJQ98_06555.
  3'-CMP <=> Cytidine. 3'-CMP + H2O <=> Cytidine + Orthophosphate (R02370, EC 3.1.3.6). Catalysed by 2',3'-cyclic-nucleotide 2'-phosphodiesterase / 3'-nucleotidase: FJQ98_23945.
  2-Methylbut-2-enoyl-CoA <=> (S)-2-Methylbutanoyl-CoA. (S)-2-Methylbutanoyl-CoA + Acceptor <=> 2-Methylbut-2-enoyl-CoA + Reduced acceptor (R03172, EC 1.3.8.1, 1.3.8.7). Catalysed by butyryl-CoA dehydrogenase: FJQ98_03445; acyl-CoA dehydrogenase: FJQ98_02165, FJQ98_07475, FJQ98_14880.
  5-Hydroxyindoleacetaldehyde <=> 5-Hydroxyindoleacetate. 5-Hydroxyindoleacetaldehyde + NAD+ + H2O <=> 5-Hydroxyindoleacetate + H+ + NADH (R04903, EC 1.2.1.3). Catalysed by aldehyde dehydrogenase (NAD+): FJQ98_04820, FJQ98_09655.
  L-Selenocysteine <=> L-Selenocystathionine. O-Phosphorylhomoserine + L-Selenocysteine <=> L-Selenocystathionine + Orthophosphate (R04944, EC 2.5.1.48). Catalysed by cystathionine gamma-synthase: FJQ98_17110.
  L-Selenocystathionine <=> Selenohomocysteine. L-Selenocystathionine + H2O <=> Selenohomocysteine + Ammonia + Pyruvate (R04941, EC 4.4.1.13). Catalysed by cysteine-S-conjugate beta-lyase: FJQ98_17115; cysteine-S-conjugate beta-lyase: FJQ98_13705.
  Selenohomocysteine <=> L-Selenomethionine. Selenohomocysteine + 5-Methyltetrahydropteroyltri-L-glutamate <=> L-Selenomethionine + Tetrahydropteroyltri-L-glutamate (R09365, EC 2.1.1.13, 2.1.1.14). Catalysed by 5-methyltetrahydrofolate--homocysteine methyltransferase: metH; 5-methyltetrahydropteroyltriglutamate--homocysteine methyltransferase: metE; methionine synthase / methylenetetrahydrofolate reductase (NADH): FJQ98_23375.
  L-Selenomethionine <=> Selenomethionyl-tRNA(Met). ATP + L-Selenomethionine + tRNA(Met) <=> AMP + Diphosphate + Selenomethionyl-tRNA(Met) (R04773, EC 6.1.1.10). Catalysed by methionyl-tRNA synthetase: metG (FJQ98_00310), FJQ98_24375.
  L-Selenocysteine <=> L-Selenocystathionine. O-Succinyl-L-homoserine + L-Selenocysteine <=> L-Selenocystathionine + Succinate (R04946, EC 2.5.1.48). Catalysed by cystathionine gamma-synthase: FJQ98_17110.
  2',3'-Cyclic GMP <=> Guanosine 3'-phosphate. 2',3'-Cyclic GMP + H2O <=> Guanosine 3'-phosphate (R05135, EC 3.1.4.16). Catalysed by 2',3'-cyclic-nucleotide 2'-phosphodiesterase / 3'-nucleotidase: FJQ98_23945; 2',3'-cyclic-nucleotide 2'-phosphodiesterase: FJQ98_06555.
  Guanosine 3'-phosphate <=> Guanosine. Guanosine 3'-phosphate + H2O <=> Guanosine + Orthophosphate (R02148, EC 3.1.3.6). Catalysed by 2',3'-cyclic-nucleotide 2'-phosphodiesterase / 3'-nucleotidase: FJQ98_23945.
  trans-3-Chloroacrylic acid <=> trans-3-Chloroallyl aldehyde. trans-3-Chloroallyl aldehyde + H2O <=> trans-3-Chloroacrylic acid + 2 H+ (R05237, EC 1.2.1.3). Catalysed by aldehyde dehydrogenase (NAD+): FJQ98_04820, FJQ98_09655.
  trans-3-Chloroallyl aldehyde <=> trans-3-Chloro-2-propene-1-ol. trans-3-Chloro-2-propene-1-ol + NAD+ <=> trans-3-Chloroallyl aldehyde + NADH + H+ (R05233, EC 1.1.1.1). Catalysed by alcohol dehydrogenase: FJQ98_21830.
  cis-3-Chloroacrylic acid <=> cis-3-Chloroallyl aldehyde. cis-3-Chloroallyl aldehyde + H2O <=> cis-3-Chloroacrylic acid + 2 H+ (R05238, EC 1.2.1.3). Catalysed by aldehyde dehydrogenase (NAD+): FJQ98_04820, FJQ98_09655.
  cis-3-Chloroallyl aldehyde <=> cis-3-Chloro-2-propene-1-ol. cis-3-Chloro-2-propene-1-ol + NAD+ <=> cis-3-Chloroallyl aldehyde + NADH + H+ (R05234, EC 1.1.1.1). Catalysed by alcohol dehydrogenase: FJQ98_21830.
  Chloroacetic acid <=> Chloroacetaldehyde. Chloroacetaldehyde + NAD+ + H2O <=> Chloroacetic acid + NADH + H+ (R05286, EC 1.2.1.3). Catalysed by aldehyde dehydrogenase (NAD+): FJQ98_04820, FJQ98_09655.
  Chloroacetic acid <=> Glycolate. Chloroacetic acid + H2O <=> Glycolate + Hydrochloric acid (R05287, EC 3.8.1.2). Catalysed by 2-haloacid dehalogenase: FJQ98_04805, FJQ98_15775.
  (R,R)-Tartaric acid <=> 2-Hydroxy-3-oxosuccinate. (R,R)-Tartaric acid + NAD+ <=> 2-Hydroxy-3-oxosuccinate + NADH + H+ (R06180, EC 1.1.1.93). Catalysed by tartrate dehydrogenase/decarboxylase / D-malate dehydrogenase: FJQ98_05425, FJQ98_09645.
  N-Acetyl-D-galactosamine <=> N-Acetyl-D-galactosamine 6-phosphate. N-Acetyl-D-galactosamine + Protein N(pi)-phospho-L-histidine <=> N-Acetyl-D-galactosamine 6-phosphate + Protein histidine (R08366, EC 2.7.1.-). Catalysed by N-acetylgalactosamine PTS system EIIB component: FJQ98_14790; N-acetylgalactosamine PTS system EIIC component: FJQ98_14780.
  Propan-2-ol <=> Acetone. Propan-2-ol + NAD+ <=> Acetone + NADH + H+ (R10703, EC 1.1.1.-). Catalysed by alcohol dehydrogenase: FJQ98_02505; alcohol dehydrogenase: FJQ98_10730.
  Acyl-[acyl-carrier protein] <=> Acyl phosphate. Acyl-[acyl-carrier protein] + Orthophosphate <=> Acyl phosphate + Acyl-carrier protein (R12240, EC 2.3.1.274). Catalysed by phosphate acyltransferase: plsX (FJQ98_05940).
  Acyl-[acyl-carrier protein] + Malonyl-[acyl-carrier protein] <=> 3-Oxoacyl-[acyl-carrier protein] + CO2 + Acyl-carrier protein (R02768, EC 2.3.1.179). Catalysed by 3-oxoacyl-[acyl-carrier-protein] synthase II: fabF.

[Other genes on the map]
  atpB (FJQ98_03605): F0F1 ATP synthase subunit A [K02108]
  atpF (FJQ98_03615): F0F1 ATP synthase subunit B [K02109]
  atpE (FJQ98_03610): F0F1 ATP synthase subunit C [K02110]
  FJQ98_03625: F0F1 ATP synthase subunit alpha [K02111; EC 7.1.2.2, 7.2.2.1]
  atpD (FJQ98_03635): F0F1 ATP synthase subunit beta [K02112; EC 7.1.2.2, 7.2.2.1]
  FJQ98_03620: F0F1 ATP synthase subunit delta [K02113]
  FJQ98_03640: F0F1 ATP synthase subunit epsilon [K02114]
  FJQ98_03630: F0F1 ATP synthase subunit gamma [K02115]
  ctaD (FJQ98_05370): cytochrome c oxidase subunit I [K02274; EC 7.1.1.9]
  FJQ98_09195: b(o/a)3-type cytochrome-c oxidase subunit 1 [K02274; EC 7.1.1.9]
  coxB (FJQ98_05365): cytochrome c oxidase subunit II [K02275; EC 7.1.1.9]
  FJQ98_09200: cytochrome B5 [K02275; EC 7.1.1.9]
  FJQ98_05375: cytochrome (ubi)quinol oxidase subunit III [K02276; EC 7.1.1.9]
  FJQ98_05380: cytochrome C oxidase subunit IV family protein [K02277; EC 7.1.1.9]
  FJQ98_24945: hypothetical protein [K02638]
  FJQ98_21850: penicillin-binding protein [K03693]
  FJQ98_01545: NAD(P)/FAD-dependent oxidoreductase [K03885; EC 1.6.5.9]
  FJQ98_08500: ubiquinol-cytochrome c reductase iron-sulfur subunit [K03886; EC 7.1.1.8]
  FJQ98_08505: cytochrome b6 [K03887; EC 7.1.1.8]
  FJQ98_08510: c-type cytochrome [K03888; EC 7.1.1.8]
  FJQ98_08980: PBP1A family penicillin-binding protein [K05366; EC 2.4.99.28, 3.4.16.4]
  FJQ98_00090: D-alanyl-D-alanine carboxypeptidase [K07258; EC 3.4.16.4]
  FJQ98_07165: D-alanyl-D-alanine carboxypeptidase [K07258; EC 3.4.16.4]
  FJQ98_12685: D-alanyl-D-alanine carboxypeptidase [K07258; EC 3.4.16.4]
  FJQ98_14910: D-alanyl-D-alanine carboxypeptidase [K07258; EC 3.4.16.4]
  FJQ98_23825: M15 family metallopeptidase [K07260; EC 3.4.17.14]
  FJQ98_05530: stage V sporulation protein D [K08384]
  FJQ98_05525: penicillin-binding protein [K08724]
  FJQ98_02795: pyridoxal phosphate-dependent aminotransferase [K08969; EC 2.6.1.117]
  FJQ98_03330: PBP1A family penicillin-binding protein [K21464; EC 2.4.99.28, 3.4.16.4]
  FJQ98_07925: penicillin-binding protein 2 [K21465]
  FJQ98_18855: penicillin-binding protein 2 [K21465]

This pathway is Metabolic pathways - Lysinibacillus agricola.
KEGG pathway lagr01100

[Modules complete in this genome]
  Lysine biosynthesis, DAP dehydrogenase pathway, aspartate => lysine (M00526)
  Cysteine biosynthesis, serine => cysteine (M00021)
  Shikimate pathway, phosphoenolpyruvate + erythrose-4P => chorismate (M00022)
  Tryptophan biosynthesis, chorismate => tryptophan (M00023)
  Riboflavin biosynthesis, plants and bacteria, GTP => riboflavin/FMN/FAD (M00125)
  Ornithine biosynthesis, glutamate => ornithine (M00028)
  Pyrimidine degradation, uracil => beta-alanine, thymine => 3-aminoisobutanoate (M00046)
  De novo purine biosynthesis, PRPP + glutamine => IMP (M00048)
  Adenine ribonucleotide biosynthesis, IMP => ADP,ATP (M00049)
  Guanine ribonucleotide biosynthesis, IMP => GDP,GTP (M00050)
  Pyrimidine ribonucleotide biosynthesis, UMP => UDP/UTP,CDP/CTP (M00052)
  Deoxyribonucleotide biosynthesis, ADP/GDP/CDP/UDP => dATP/dGTP/dCTP/dUTP (M00053)
  beta-Oxidation, acyl-CoA synthesis (M00086)
  C1-unit interconversion, prokaryotes (M00140)
  Histidine degradation, histidine => N-formiminoglutamate => glutamate (M00045)
  Citrate cycle, first carbon oxidation, oxaloacetate => 2-oxoglutarate (M00010)
  Citrate cycle, second carbon oxidation, 2-oxoglutarate => oxaloacetate (M00011)
  Glyoxylate cycle (M00012)
  PRPP biosynthesis, ribose-5P => PRPP (M00005)
  NAD biosynthesis, aspartate => quinolinate => NAD (M00115)
  Pentose phosphate pathway, non-oxidative phase, fructose-6P => ribose-5P (M00007)
  Citrate cycle (TCA cycle, Krebs cycle) (M00009)
  Proline biosynthesis, glutamate => proline (M00015)
  Methionine biosynthesis, aspartate => homoserine => methionine (M00017)
  Threonine biosynthesis, aspartate => homoserine => threonine (M00018)
  Coenzyme A biosynthesis, pantothenate => CoA (M00120)
  Cytochrome bc1 complex respiratory unit (M00151)
  Cytochrome c oxidase, prokaryotes (M00155)
  Glycine cleavage system (M00621)
  Cytochrome aa3-600 menaquinol oxidase (M00416)
  F-type ATPase, prokaryotes and chloroplasts (M00157)
  Leucine biosynthesis, 2-oxoisovalerate => 2-oxoisocaproate (M00432)
  Fatty acid biosynthesis, initiation (M00082)
  Fatty acid biosynthesis, elongation (M00083)
  Pyruvate oxidation, pyruvate => acetyl-CoA (M00307)
  Phosphatidylethanolamine (PE) biosynthesis, PA => PS => PE (M00093)
  Arginine biosynthesis, ornithine => arginine (M00844)
  Molybdenum cofactor biosynthesis, GTP => molybdenum cofactor (M00880)
  Pyrimidine deoxyribonucleotide biosynthesis, UDP => dTTP (M00938)
  UDP-GlcNAc biosynthesis, prokaryotes, Fru-6P => UDP-GlcNAc (M00909)
  Pyridoxal phosphate biosynthesis, R5P + glyceraldehyde-3P + glutamine => pyridoxal-P (M00916)
  Thiamine salvage pathway, HMP/HET => TMP (M00899)
  UDP-MurNAc biosynthesis, Fru-6P => UDP-MurNAc (M00995)
  UDP-Galf biosynthesis, UDP-Glc => UDP-Galf (M01004)
  Methylcitrate cycle (M00982)

[Related pathways]
  Glycolysis / Gluconeogenesis; Citrate cycle (TCA cycle); Pentose phosphate pathway; Pentose and glucuronate interconversions; Fructose and mannose metabolism; Galactose metabolism; Ascorbate and aldarate metabolism; Fatty acid biosynthesis; Fatty acid degradation; Mycolic acid biosynthesis; Steroid biosynthesis; Ubiquinone and other terpenoid-quinone biosynthesis; Oxidative phosphorylation; Arginine biosynthesis; Purine metabolism; Pyrimidine metabolism; Alanine, aspartate and glutamate metabolism; Glycine, serine and threonine metabolism; Monobactam biosynthesis; Cysteine and methionine metabolism; Valine, leucine and isoleucine degradation; Valine, leucine and isoleucine biosynthesis; Lysine biosynthesis; Lysine degradation; Penicillin and cephalosporin biosynthesis; Arginine and proline metabolism; Carbapenem biosynthesis; Histidine metabolism; Tyrosine metabolism; Phenylalanine metabolism; Benzoate degradation; Tryptophan metabolism; Phenylalanine, tyrosine and tryptophan biosynthesis; Novobiocin biosynthesis; beta-Alanine metabolism; Taurine and hypotaurine metabolism; Selenocompound metabolism; Cyanoamino acid metabolism; D-Amino acid metabolism; Glutathione metabolism; Starch and sucrose metabolism; Amino sugar and nucleotide sugar metabolism; Streptomycin biosynthesis; Polyketide sugar unit biosynthesis; Acarbose and validamycin biosynthesis; O-Antigen nucleotide sugar biosynthesis; O-Antigen repeat unit biosynthesis; Exopolysaccharide biosynthesis; Peptidoglycan biosynthesis; Teichoic acid biosynthesis; Glycerolipid metabolism; Inositol phosphate metabolism; Glycerophospholipid metabolism; alpha-Linolenic acid metabolism; Pyruvate metabolism; Chloroalkane and chloroalkene degradation; Naphthalene degradation; Glyoxylate and dicarboxylate metabolism; Propanoate metabolism; Butanoate metabolism; C5-Branched dibasic acid metabolism; One carbon pool by folate; Methane metabolism; Carbon fixation by Calvin cycle; Other carbon fixation pathways; Thiamine metabolism; Riboflavin metabolism; Vitamin B6 metabolism; Nicotinate and nicotinamide metabolism; Pantothenate and CoA biosynthesis; Biotin metabolism; Lipoic acid metabolism; Folate biosynthesis; Porphyrin metabolism; Terpenoid backbone biosynthesis; Pinene, camphor and geraniol degradation; Sesquiterpenoid and triterpenoid biosynthesis; Nitrogen metabolism; Sulfur metabolism; Biosynthesis of various plant secondary metabolites
